One subsystem of AGORA2 Succiniclasticum ruminis DSM 9236, a genome-scale metabolic model of Succiniclasticum ruminis DSM 9236, version 2.01: 8 reactions and 4 genes.

- Acetyl-CoA + Butanoyl-CoA <=> 3-Oxohexanoyl-CoA + CoA in the cytosol. acetyl-CoA C-acyltransferase (butanoyl-CoA) (r) (EC 2.3.1.16), encoded by BM159_RS05355 or BM159_RS05355.
- Acetyl-CoA + Hexanoyl-CoA (n-C6:0CoA) <=> 3-Oxooctanoyl-CoA + CoA in the cytosol. acetyl-CoA C-acyltransferase (hexanoyl-CoA) (r) (EC 2.3.1.16), encoded by BM159_RS05355.
- Acetyl-CoA + Octanoyl-CoA (n-C8:0CoA) <=> 3-Oxodecanoyl-CoA + CoA in the cytosol. acetyl-CoA C-acyltransferase (octanoyl-CoA) (r) (EC 2.3.1.16), encoded by BM159_RS05355.
- Acetyl-CoA + Decanoyl-CoA (n-C10:0CoA) <=> 3-Oxododecanoyl-CoA + CoA in the cytosol. acetyl-CoA C-acyltransferase (decanoyl-CoA) (r) (EC 2.3.1.16), encoded by BM159_RS05355.
- Acetyl-CoA + Dodecanoyl-CoA (n-C12:0CoA) <=> 3-Oxotetradecanoyl-CoA + CoA in the cytosol. acetyl-CoA C-acyltransferase (dodecanoyl-CoA) (r) (EC 2.3.1.16), encoded by BM159_RS05355.
- Acetyl-CoA + Tetradecanoyl-CoA (n-C14:0CoA) <=> 3-oxopalmitoyl-CoA(4-) + CoA in the cytosol. acetyl-CoA C-acyltransferase (tetradecanoyl-CoA) (r) (EC 2.3.1.16), encoded by BM159_RS05355.
- acyl carrier protein + Acetyl-CoA <=> Acetyl-ACP + CoA in the cytosol. Acetyl Coenzyme A Acp Transacylase (EC 2.3.1.38), encoded by BM159_RS04710 and BM159_RS04685.
- acyl carrier protein + Malonyl-CoA <=> CoA + Malonyl-[acyl-carrier protein] in the cytosol. Malonyl Coenzyme A-Acp Transacylase (EC 2.3.1.85), encoded by BM159_RS04690.

Subsystem: Fatty acid oxidation